One subsystem of P2_G7 (Mvgnu/glyclact), a genome-scale metabolic model of an organism or community that the file does not name: 190 reactions and 188 genes.
The model file names no subsystems; reactions are grouped by the subsystem or pathway that their identifiers have in BiGG, VMH, KEGG or MetaCyc, so a group may be only a fragment of its pathway.

1. 1,3-propanediol dehydrogenase
   3-Hydroxypropanal + H+ + NADPH <-> 1,3-Propanediol + NADP+  (cytosol)
   Genes: DPBBEEMP_01183

2. 2-dehydro-D-gluconate reductase (NADH)
   2-Dehydro-D-gluconate + H+ + NADH -> D-Gluconate + NAD+  (cytosol)
   Genes: DPBBEEMP_02595
   Rhea 27910, 27911; MetaNetX MNXR94783

3. 5-keto-D-gluconate 5-reductase
   D-Gluconate + NAD+ <-> 5-Dehydro-D-gluconate + H+ + NADH  (cytosol)
   Genes: DPBBEEMP_01366

4. 5-dehydro-D-gluconate reductase, EC 1.1.1.69
   5-Dehydro-D-gluconate + H+ + NADPH -> D-Gluconate + NADP+  (cytosol)
   Genes: DPBBEEMP_00540
   Rhea 23936, 23937; KEGG R01740; MetaNetX MNXR95065

5. Gluconokinase, EC 2.7.1.12
   ATP + D-Gluconate -> 6-Phospho-D-gluconate + ADP + H+  (cytosol)
   Genes: DPBBEEMP_03121
   Rhea 19433, 19434; KEGG R01737; MetaNetX MNXR100390

6. Phosphogluconate phosphatase
   6-Phospho-D-gluconate + H2O -> D-Gluconate + Phosphate  (cytosol)
   Genes: DPBBEEMP_02787 or DPBBEEMP_03627

7. L-idonate 5-dehydrogenase, EC 1.1.1.264, 1.1.1.366
   5-Dehydro-D-gluconate + H+ + NADH <-> L-Idonate + NAD+  (cytosol)
   Rhea 21172, 21173; KEGG R05683; MetaNetX MNXR100801

8. 2-dehydro-D-gluconate reductase (NADPH), EC 1.1.1.215
   2-Dehydro-D-gluconate + H+ + NADPH -> D-Gluconate + NADP+  (cytosol)
   Genes: DPBBEEMP_02595
   Rhea 16653, 16654; KEGG R01739; MetaNetX MNXR94784

9. 3-hydroxycinnamate hydroxylase, EC 1.14.13.127
   3-hydroxycinnamic acid + H+ + NADH + O2 -> 2,3-dihydroxicinnamic acid + H2O + NAD+  (cytosol)
   Rhea 27846, 27847; KEGG R06787; MetaNetX MNXR94893

10. 2,3-dihydroxycinnamate 1,2-dioxygenase, EC 1.13.11.16
   2,3-dihydroxicinnamic acid + O2 -> H+ + 2-hydroxy-6-ketononatrienedioate  (cytosol)
   KEGG R06788; MetaNetX MNXR97379

11. 2-hydroxy-6-ketononotrienedioate hydrolase, EC 3.7.1.14
   H2O + 2-hydroxy-6-ketononatrienedioate -> Fumarate + H+ + 2-Oxopent-4-enoate  (cytosol)
   MetaNetX MNXR138519

12. 2-oxopent-4-enoate hydratase, EC 4.2.1.80
   H2O + 2-Oxopent-4-enoate -> 4-Hydroxy-2-oxopentanoate  (cytosol)
   Rhea 22580, 22581; MetaNetX MNXR126136

13. 4-hydroxy-2-oxopentanoate aldolase, EC 4.1.2.n4, 4.1.3.39
   4-Hydroxy-2-oxopentanoate -> Acetaldehyde + Pyruvate  (cytosol)
   KEGG R00750; MetaNetX MNXR100679

14. Aldehyde dehydrogenase (acetaldehyde, NAD), EC 1.2.1.3, 1.2.1.5
   Acetaldehyde + H2O + NAD+ -> Acetate + 2 H+ + NADH  (cytosol)
   Genes: DPBBEEMP_01661
   Rhea 25294, 25295; KEGG R00710; MetaNetX MNXR95749

15. Aldehyde dehydrogenase (acetaldehyde, NADP), EC 1.2.1.-, 1.2.1.4, 1.2.1.5
   Acetaldehyde + H2O + NADP+ -> Acetate + 2 H+ + NADPH  (cytosol)
   Genes: DPBBEEMP_00983 or DPBBEEMP_01183 or DPBBEEMP_01189 or DPBBEEMP_02082 or DPBBEEMP_02634
   Rhea 25298, 25299; KEGG R00711; MetaNetX MNXR95750

16. 2-dehydro-3-deoxy-D-arabinonate Aldolase
   2-dehydro-3-deoxy-D-arabinonate <-> Glycolaldehyde + Pyruvate  (cytosol)
   Genes: DPBBEEMP_01621

17. 2-dehydro-3-deoxy-6-phosphogalactonate aldolase, EC 4.1.2.21, 4.1.2.55
   2-Dehydro-3-deoxy-D-galactonate 6-phosphate <-> Glyceraldehyde 3-phosphate + Pyruvate  (cytosol)
   Genes: DPBBEEMP_02770
   Rhea 24464, 24465; KEGG R01064; MetaNetX MNXR97220

18. Glyceraldehyde-3-phosphate phosphatase
   Glyceraldehyde 3-phosphate + H2O -> D-Glyceraldehyde + Phosphate  (cytosol)
   Genes: DPBBEEMP_02359

19. Alcohol dehydrogenase (glycerol), EC 1.1.1.21, 1.1.1.72
   D-Glyceraldehyde + H+ + NADH <-> Glycerol + NAD+  (cytosol)
   Genes: DPBBEEMP_00596 or DPBBEEMP_00786 or DPBBEEMP_00880 or DPBBEEMP_04038
   Rhea 30027, 30028; KEGG R01036; MetaNetX MNXR95709

20. Glycerol dehydrogenase, EC 1.1.1.6
   Glycerol + NAD+ -> Dihydroxyacetone + H+ + NADH  (cytosol)
   Genes: DPBBEEMP_01992 or DPBBEEMP_04171
   Rhea 13769, 13770; KEGG R01034; MetaNetX MNXR100326

21. Dihydroxyacetone phosphotransferase, EC 2.7.1.121
   Dihydroxyacetone + Phosphoenolpyruvate -> Dihydroxyacetone phosphate + Pyruvate  (cytosol)
   Genes: DPBBEEMP_04173 or (DPBBEEMP_03487 and DPBBEEMP_03488) or (DPBBEEMP_00997 and DPBBEEMP_03487 and DPBBEEMP_03488)
   Rhea 18381, 18382; KEGG R01012; MetaNetX MNXR97364

22. Alkaline phosphatase, EC 3.1.3.1, 3.1.3.2
   Dihydroxyacetone phosphate + H2O -> Dihydroxyacetone + Phosphate  (cytosol)
   Genes: DPBBEEMP_00038 or DPBBEEMP_03627
   Rhea 51728, 51729; KEGG R01010; MetaNetX MNXR95764

23. Glycerol-3-phosphate dehydrogenase (NADP), EC 1.1.1.94
   Glycerol 3-phosphate + NADP+ <-> Dihydroxyacetone phosphate + H+ + NADPH  (cytosol)
   Genes: DPBBEEMP_02649
   Rhea 11096, 11097; KEGG R00844; MetaNetX MNXR99877

24. Rhamnulose-1-phosphate aldolase, EC 4.1.2.19
   L-Rhamnulose 1-phosphate <-> Dihydroxyacetone phosphate + L-Lactaldehyde  (cytosol)
   Genes: DPBBEEMP_04033
   Rhea 19689, 19690; KEGG R02263; MetaNetX MNXR104043

25. Tagatose-bisphosphate aldolase, EC 4.1.2.40
   D-Tagatose 1,6-biphosphate <-> Dihydroxyacetone phosphate + Glyceraldehyde 3-phosphate  (cytosol)
   Genes: DPBBEEMP_03331 or (DPBBEEMP_01068 and DPBBEEMP_01074)
   Rhea 22948, 22949; KEGG R01069; MetaNetX MNXR104798

26. Lactaldehyde dehydrogenase, EC 1.2.1.22
   H2O + L-Lactaldehyde + NAD+ -> 2 H+ + L-Lactate + NADH  (cytosol)
   Genes: DPBBEEMP_00884
   Rhea 14277, 14278; KEGG R01446; MetaNetX MNXR101018

27. Glycerol kinase, EC 2.7.1.30
   ATP + Glycerol -> ADP + Glycerol 3-phosphate + H+  (cytosol)
   Genes: DPBBEEMP_04153
   Rhea 21644, 21645; KEGG R00847; MetaNetX MNXR100348

28. Glycerol-3-phosphatase, EC 3.1.3.2, 3.1.3.21
   Glycerol 3-phosphate + H2O -> Glycerol + Phosphate  (cytosol)
   Genes: DPBBEEMP_03003 or DPBBEEMP_04132
   KEGG R00841; MetaNetX MNXR99894

29. 3-(3-hydroxy-phenyl)propionate hydroxylase, EC 1.14.13.127
   3-(3-hydroxy-phenyl)propionate + H+ + NADH + O2 -> 3-(2,3-Dihydroxyphenyl)propanoate + H2O + NAD+  (cytosol)
   Rhea 24785, 24786; KEGG R06786; MetaNetX MNXR94903

30. 2,3-dihydroxypheylpropionate 1,2-dioxygenase, EC 1.13.11.16
   3-(2,3-Dihydroxyphenyl)propanoate + O2 -> H+ + 2-Hydroxy-6-oxonona-2,4-diene-1,9-dioate  (cytosol)
   Rhea 23840, 23841; KEGG R04376; MetaNetX MNXR100695

31. 2-hydroxy-6-ketonona-2,4-dienedioic acid hydrolase, EC 3.7.1.14
   H2O + 2-Hydroxy-6-oxonona-2,4-diene-1,9-dioate -> H+ + 2-Oxopent-4-enoate + Succinate  (cytosol)
   MetaNetX MNXR138518

32. Alpha-amylase
   1,4-alpha-D-glucan -> Maltohexaose  (cytosol)
   Genes: DPBBEEMP_00349
   MetaNetX MNXR95153

33. Amylomaltase (maltohexaose), EC 2.4.1.25
   Maltose + Maltohexaose -> D-Glucose + Maltoheptaose  (cytosol)
   Genes: DPBBEEMP_03136
   MetaNetX MNXR95803

34. Xylose isomerase, EC 5.3.1.5
   D-Glucose <-> D-Fructose  (cytosol)
   Genes: DPBBEEMP_02612
   Rhea 28546, 28547; KEGG R00307; MetaNetX MNXR105254

35. Hexokinase (D-fructose:ATP), EC 2.7.1.1, 2.7.1.4
   ATP + D-Fructose -> ADP + D-Fructose 6-phosphate + H+  (cytosol)
   Genes: DPBBEEMP_02203
   KEGG R00867; MetaNetX MNXR100614

36. D-fructose 6-phosphate phosphatase
   D-Fructose 6-phosphate + H2O -> D-Fructose + Phosphate  (cytosol)
   Genes: DPBBEEMP_00067 or DPBBEEMP_02773 or DPBBEEMP_03003 or DPBBEEMP_03627 or DPBBEEMP_03968
   MetaNetX MNXR99077

37. Mannitol-1-phosphate 5-dehydrogenase, EC 1.1.1.17
   D-Mannitol 1-phosphate + NAD+ <-> D-Fructose 6-phosphate + H+ + NADH  (cytosol)
   Genes: DPBBEEMP_02641
   Rhea 19661, 19662; KEGG R02703; MetaNetX MNXR101311

38. Mannose-6-phosphate isomerase, EC 5.3.1.8
   D-Mannose 6-phosphate <-> D-Fructose 6-phosphate  (cytosol)
   Genes: DPBBEEMP_03817
   KEGG R01819; MetaNetX MNXR101382

39. Sorbitol-6-phosphate dehydrogenase, EC 1.1.1.140
   NAD+ + D-Sorbitol 6-phosphate <-> D-Fructose 6-phosphate + H+ + NADH  (cytosol)
   Genes: DPBBEEMP_01496
   Rhea 19837, 19838; KEGG R05607; MetaNetX MNXR104285

40. Maltodextrin glucosidase (maltoheptaose), EC 3.2.1.20
   H2O + Maltoheptaose -> D-Glucose + Maltohexaose  (cytosol)
   Genes: DPBBEEMP_02196 or DPBBEEMP_03007
   MetaNetX MNXR101623

41. Maltodextrin glucosidase (maltohexaose), EC 3.2.1.20
   H2O + Maltohexaose -> D-Glucose + Maltopentaose  (cytosol)
   Genes: DPBBEEMP_02196 or DPBBEEMP_03007
   MetaNetX MNXR101622

42. Amylomaltase (maltopentaose), EC 2.4.1.25
   Maltose + Maltopentaose -> D-Glucose + Maltohexaose  (cytosol)
   Genes: DPBBEEMP_03136
   MetaNetX MNXR95802

43. Maltodextrin phosphorylase (maltohexaose), EC 2.4.1.1
   Maltohexaose + Phosphate <-> D-Glucose 1-phosphate + Maltopentaose  (cytosol)
   Genes: DPBBEEMP_03135
   Rhea 29683, 29684; MetaNetX MNXR101633

44. Maltodextrin phosphorylase (maltopentaose), EC 2.4.1.1
   Maltopentaose + Phosphate <-> D-Glucose 1-phosphate + Maltotetraose  (cytosol)
   Genes: DPBBEEMP_03135
   Rhea 29647, 29648; MetaNetX MNXR101632

45. Maltodextrin phosphorylase (maltoheptaose), EC 2.4.1.1
   Maltoheptaose + Phosphate <-> D-Glucose 1-phosphate + Maltohexaose  (cytosol)
   Genes: DPBBEEMP_03135
   MetaNetX MNXR101634

46. Phosphoglucomutase, EC 5.4.2.2, 5.4.2.5, 5.4.2.8
   D-Glucose 1-phosphate <-> D-Glucose 6-phosphate  (cytosol)
   Genes: DPBBEEMP_00672 or DPBBEEMP_03627 or DPBBEEMP_04119
   KEGG R08639; MetaNetX MNXR102548

47. Fructoselysine phosphate deglycase
   Fructoselysine Phosphate + H2O <-> D-Glucose 6-phosphate + L-Lysine  (cytosol)
   MetaNetX MNXR99653

48. Alpha,alpha-trehalose-phosphate synthase (UDP-forming), EC 2.4.1.15
   D-Glucose 6-phosphate + UDPglucose -> H+ + Alpha,alpha'-Trehalose 6-phosphate + UDP  (cytosol)
   Genes: DPBBEEMP_00388
   Rhea 18889, 18890; KEGG R00836, R06043; MetaNetX MNXR143415

49. Trehalose-6-phosphate hydrolase, EC 3.2.1.122, 3.2.1.93
   H2O + Alpha,alpha'-Trehalose 6-phosphate -> D-Glucose 6-phosphate + D-Glucose  (cytosol)
   Genes: DPBBEEMP_01605
   Rhea 23008, 23009; KEGG R00837, R06113; MetaNetX MNXR104925

50. Trehalose-phosphatase, EC 3.1.3.12
   H2O + Alpha,alpha'-Trehalose 6-phosphate -> Phosphate + Trehalose  (cytosol)
   Genes: DPBBEEMP_00387 or DPBBEEMP_00671 or DPBBEEMP_01085
   Rhea 23420, 23421; KEGG R02778, R06228; MetaNetX MNXR104926

51. Maltose trehalose isomerase, EC 5.4.99.16
   Trehalose <-> Maltose  (cytosol)
   Genes: DPBBEEMP_00664
   Rhea 15145, 15146; KEGG R01557, R06218; MetaNetX MNXR101757

52. Amylomaltase (maltotriose), EC 2.4.1.25
   Maltose + Maltotriose -> D-Glucose + Maltotetraose  (cytosol)
   Genes: DPBBEEMP_03136
   MetaNetX MNXR95800

53. Amylomaltase (maltotetraose), EC 2.4.1.25
   Maltose + Maltotetraose -> D-Glucose + Maltopentaose  (cytosol)
   Genes: DPBBEEMP_03136
   MetaNetX MNXR95801

54. Maltodextrin glucosidase (maltopentaose), EC 3.2.1.20, 3.2.1.74
   H2O + Maltopentaose -> D-Glucose + Maltotetraose  (cytosol)
   Genes: DPBBEEMP_02196 or DPBBEEMP_03007
   MetaNetX MNXR101621

55. Maltodextrin glucosidase (maltotetraose)
   H2O + Maltotetraose -> D-Glucose + Maltotriose  (cytosol)
   Genes: DPBBEEMP_02196 or DPBBEEMP_03007
   MetaNetX MNXR101620

56. Maltodextrin glucosidase (maltotriose), EC 3.2.1.20
   H2O + Maltotriose -> D-Glucose + Maltose  (cytosol)
   Genes: DPBBEEMP_02196 or DPBBEEMP_02412 or DPBBEEMP_03007
   MetaNetX MNXR101619

57. Alpha,alpha-trehalase, EC 3.2.1.28
   H2O + Trehalose -> 2 D-Glucose  (cytosol)
   Genes: DPBBEEMP_03045
   Rhea 20868, 20869; KEGG R00010, R06103; MetaNetX MNXR95163

58. TREP
   Phosphate + Trehalose -> D-Glucose 1-phosphate + D-Glucose  (cytosol)
   Genes: DPBBEEMP_00671

59. UDPglucose--hexose-1-phosphate uridylyltransferase, EC 2.7.7.12
   Alpha-D-Galactose 1-phosphate + UDPglucose <-> D-Glucose 1-phosphate + UDPgalactose  (cytosol)
   Genes: DPBBEEMP_03841
   Rhea 13989, 13990; KEGG R00955; MetaNetX MNXR143436

60. UDPglucose 4-epimerase, EC 5.1.3.2
   UDPglucose <-> UDPgalactose  (cytosol)
   Genes: DPBBEEMP_00051 or DPBBEEMP_03842
   Rhea 22168, 22169; KEGG R00291; MetaNetX MNXR143428

61. Alpha-amylase (periplasm)
   1,4-alpha-D-glucan -> Maltohexaose  (periplasm)
   Genes: DPBBEEMP_02618
   MetaNetX MNXR95153

62. Arbutin 6-phosphate glucohydrolase, EC 3.2.1.86
   Arbutin 6-phosphate + H2O -> D-Glucose 6-phosphate + Hydroquinone  (cytosol)
   Genes: DPBBEEMP_00170 or DPBBEEMP_01336 or DPBBEEMP_01484 or DPBBEEMP_02170 or DPBBEEMP_03444
   MetaNetX MNXR95165

63. N-acetylmuramate 6-phosphate hydrolase, EC 4.2.1.126
   N-acetylmuramate 6-phosphate + H2O -> N-Acetyl-D-glucosamine 6-phosphate + D-Lactate  (cytosol)
   Genes: DPBBEEMP_03386
   Rhea 26410, 26411; KEGG R08555; MetaNetX MNXR95273

64. N-acetylglucosamine-6-phosphate deacetylase, EC 3.5.1.25
   N-Acetyl-D-glucosamine 6-phosphate + H2O -> Acetate + D-Glucosamine 6-phosphate  (cytosol)
   Genes: DPBBEEMP_04130
   Rhea 22936, 22937; KEGG R02059; MetaNetX MNXR95528

65. Glucosamine-6-phosphate deaminase, EC 3.5.99.6
   D-Glucosamine 6-phosphate + H2O -> D-Fructose 6-phosphate + Ammonium  (cytosol)
   Genes: DPBBEEMP_02171 or DPBBEEMP_04129
   KEGG R00765; MetaNetX MNXR99905

66. N-acetylmannosamine 6-phosphate epimerase, EC 5.1.3.9
   N-Acetyl-D-mannosamine 6-phosphate <-> N-Acetyl-D-glucosamine 6-phosphate  (cytosol)
   Genes: DPBBEEMP_01441
   Rhea 25257, 25258; KEGG R02087; MetaNetX MNXR95804

67. N-Acetylneuraminate lyase, EC 4.1.3.3
   N-Acetylneuraminate -> N-Acetyl-D-mannosamine + Pyruvate  (cytosol)
   Genes: DPBBEEMP_00974
   Rhea 23296, 23297; KEGG R01811; MetaNetX MNXR95296

68. N-acetyl-D-mannosamine kinase, EC 2.7.1.60
   N-Acetyl-D-mannosamine + ATP -> N-Acetyl-D-mannosamine 6-phosphate + ADP + H+  (cytosol)
   Genes: DPBBEEMP_00976
   Rhea 25253, 25254; KEGG R02705; MetaNetX MNXR95805

69. Alcohol dehydrogenase (butanol), EC 1.1.1.-
   Butanol + NAD+ <-> Butanal + H+ + NADH  (cytosol)
   Genes: DPBBEEMP_04038
   Rhea 33199, 33200; KEGG R03544; MetaNetX MNXR95728

70. Aldehyde dehydrogenase (butanal, NAD)
   Butanal + H2O + NAD+ -> Butyrate (n-C4:0) + 2 H+ + NADH  (cytosol)
   MetaNetX MNXR95755

71. Acetyl-CoA:butyrate-CoA transferase, EC 2.8.3.8
   Acetyl-CoA + Butyrate (n-C4:0) -> Acetate + Butanoyl-CoA  (cytosol)
   Genes: DPBBEEMP_00527
   MetaNetX MNXR96217

72. Aldehyde dehydrogenase (phenylacetaldehyde, NAD), EC 1.2.1.39, 1.2.1.5
   H2O + NAD+ + Phenylacetaldehyde <-> 2 H+ + NADH + Phenylacetic acid  (cytosol)
   Genes: DPBBEEMP_00910
   Rhea 21392, 21393; KEGG R02536; MetaNetX MNXR95743

73. Phenylacetate-CoA ligase, EC 6.2.1.30
   ATP + CoA + Phenylacetic acid -> AMP + Phenylacetyl-CoA + Diphosphate  (cytosol)
   Genes: DPBBEEMP_00897
   Rhea 20956, 20957; KEGG R02539; MetaNetX MNXR102315

74. Ring 1,2-phenylacetyl-CoA epoxidase (NADPH)
   H+ + NADPH + O2 + Phenylacetyl-CoA -> H2O + NADP+ + Ring 1,2-epoxyphenylacetyl-CoA  (cytosol)
   Genes: DPBBEEMP_00903 and DPBBEEMP_00904 and DPBBEEMP_00905 and DPBBEEMP_00906 and DPBBEEMP_00907
   MetaNetX MNXR102314

75. Ring 1,2-epoxyphenylacetyl-CoA isomerase (oxepin-CoA forming)
   Ring 1,2-epoxyphenylacetyl-CoA <-> 2-oxepin-2(3H)-ylideneacetyl-CoA  (cytosol)
   Genes: DPBBEEMP_00901
   MetaNetX MNXR103993

76. Oxepin-CoA hydrolase/ 3-oxo-5,6-dehydrosuberyl-CoA semialdehyde dehydrogenase (NADP+)
   2-oxepin-2(3H)-ylideneacetyl-CoA + 2 H2O + NADP+ -> 3-oxo-5,6-dehydrosuberyl-CoA + 2 H+ + NADPH  (cytosol)
   Genes: DPBBEEMP_00908
   Rhea 34875, 34876; MetaNetX MNXR102240

77. 3-oxo-5,6-dehydrosuberyl-CoA thiolase, EC 2.3.1.223
   3-oxo-5,6-dehydrosuberyl-CoA + CoA -> 2,3-dehydroadipyl-CoA + Acetyl-CoA  (cytosol)
   Genes: DPBBEEMP_00898 and DPBBEEMP_00901
   Rhea 34439, 34440; MetaNetX MNXR102241

78. 2,3-dehydroadipyl-CoA hydratase, EC 4.2.1.17
   2,3-dehydroadipyl-CoA + H2O <-> (3S)-3-Hydroxyadipyl-CoA  (cytosol)
   Genes: DPBBEEMP_00022 or DPBBEEMP_00649 or DPBBEEMP_00902 or DPBBEEMP_03990
   Rhea 34863, 34864; MetaNetX MNXR97357

79. 3-hydroxyadipyl-CoA dehydrogenase (NAD+), EC 1.1.1.157, 1.1.1.35
   (3S)-3-Hydroxyadipyl-CoA + NAD+ <-> H+ + NADH + 3-Oxoadipyl-CoA  (cytosol)
   Genes: DPBBEEMP_00900
   Rhea 34851, 34852; KEGG R06941; MetaNetX MNXR100555

80. Acetyl-CoA:hexanoate-CoA transferase, EC 2.8.3.8
   Acetyl-CoA + Hexanoate (n-C6:0) -> Acetate + Hexanoyl-CoA (n-C6:0CoA)  (cytosol)
   Genes: DPBBEEMP_00527
   MetaNetX MNXR100751

81. Phenylacetyl-CoA thioesterase
   H2O + Phenylacetyl-CoA -> CoA + H+ + Phenylacetic acid  (cytosol)
   Genes: DPBBEEMP_00899

82. Aldehyde dehydrogenase (propanal, NADP)
   H2O + NADP+ + Propanal -> 2 H+ + NADPH + Propionate (n-C3:0)  (cytosol)
   Genes: DPBBEEMP_00983 or DPBBEEMP_01183 or DPBBEEMP_02634
   MetaNetX MNXR95754

83. Acetate-CoA ligase (ADP-forming), EC 6.2.1.13
   ATP + CoA + Propionate (n-C3:0) -> ADP + Phosphate + Propanoyl-CoA  (cytosol)
   Genes: DPBBEEMP_03321
   MetaNetX MNXR95221

84. Propanoyl-CoA:NADP+ 2-oxidoreductase, EC 1.3.1.-, 1.3.1.84
   NADP+ + Propanoyl-CoA <-> H+ + NADPH + Propenoyl-CoA  (cytosol)
   Genes: DPBBEEMP_00945
   Rhea 26454, 26455; KEGG R00919; MetaNetX MNXR102415

85. Phosphate acetyltransferase, EC 2.3.1.222, 2.3.1.8
   Phosphate + Propanoyl-CoA -> CoA + Propanoyl phosphate  (cytosol)
   Genes: DPBBEEMP_00063
   Rhea 28046, 28047; KEGG R00921; MetaNetX MNXR102416

86. Propionate kinase, EC 2.7.2.15
   ADP + Propanoyl phosphate <-> ATP + Propionate (n-C3:0)  (cytosol)
   Genes: DPBBEEMP_00064 or DPBBEEMP_00387 or DPBBEEMP_01085
   MetaNetX MNXR95897

87. Allantoate amidohydrolase, EC 3.5.3.9
   Allantoate + 2 H2O + 2 H+ -> CO2 + 2 Ammonium + (-)-Ureidoglycolate  (cytosol)
   Genes: DPBBEEMP_00759 or DPBBEEMP_00859
   Rhea 32279, 32280; MetaNetX MNXR95768

88. Altronate hydrolase, EC 4.2.1.7
   D-Altronate -> 2-Dehydro-3-deoxy-D-gluconate + H2O  (cytosol)
   Genes: DPBBEEMP_01104
   Rhea 15957, 15958; KEGG R01540; MetaNetX MNXR138045

89. 2-dehydro-3-deoxygluconokinase, EC 2.7.1.178, 2.7.1.45
   2-Dehydro-3-deoxy-D-gluconate + ATP -> 2-Dehydro-3-deoxy-D-gluconate 6-phosphate + ADP + H+  (cytosol)
   Genes: DPBBEEMP_02593 or DPBBEEMP_03036
   Rhea 14797, 14798; KEGG R01541; MetaNetX MNXR138209

90. L-fucose isomerase, EC 5.3.1.3
   D Arabinose <-> D-Ribulose  (cytosol)
   Rhea 13849, 13850; KEGG R01577; MetaNetX MNXR95909

91. L-arabinose isomerase, EC 5.3.1.4, 5.3.1.5
   L-Arabinose <-> L-Ribulose  (cytosol)
   Genes: DPBBEEMP_01783
   MetaNetX MNXR95922

92. L-ribulokinase (L-ribulose), EC 2.7.1.16
   ATP + L-Ribulose -> ADP + H+ + L-Ribulose 5-phosphate  (cytosol)
   Genes: DPBBEEMP_01784
   Rhea 22072, 22073; KEGG R02439; MetaNetX MNXR103433

93. L-ribulose-phosphate 4-epimerase, EC 5.1.3.4
   L-Ribulose 5-phosphate <-> D-Xylulose 5-phosphate  (cytosol)
   Genes: DPBBEEMP_01540 or DPBBEEMP_01782 or DPBBEEMP_02628
   Rhea 22368, 22369; KEGG R05850; MetaNetX MNXR103434

94. Arginine deiminase, EC 3.5.3.6
   L-Arginine + H2O -> L-Citrulline + Ammonium  (cytosol)
   Genes: DPBBEEMP_01619
   Rhea 19597, 19598; KEGG R00552; MetaNetX MNXR95941

95. L-ascorbate 6-phosphate lactonase, EC 3.1.1.-
   L-ascorbate-6-phosphate + H2O -> 3-keto-L-gulonate-6-phosphate + H+  (cytosol)
   Genes: DPBBEEMP_01534
   Rhea 28803, 28804; KEGG R07677; MetaNetX MNXR138067

96. 3-keto-L-gulonate 6-phosphate decarboxylase, EC 4.1.1.85
   3-keto-L-gulonate-6-phosphate + H+ -> CO2 + L-Xylulose 5-phosphate  (cytosol)
   Genes: DPBBEEMP_01538 or DPBBEEMP_02626
   Rhea 14353, 14354; KEGG R07125; MetaNetX MNXR100935

97. L-xylulose 5-phosphate 3-epimerase, EC 5.-.-.-, 5.1.3.22
   L-Xylulose 5-phosphate -> L-Ribulose 5-phosphate  (cytosol)
   Genes: DPBBEEMP_01539 or DPBBEEMP_02627
   Rhea 18497, 18498; KEGG R03244; MetaNetX MNXR105224

98. 6-phospho-beta-glucosidase
   6-Phospho-beta-D-glucosyl-(1,4)-D-glucose + H2O -> D-Glucose 6-phosphate + D-Glucose  (cytosol)
   Genes: DPBBEEMP_00170 or DPBBEEMP_01484 or DPBBEEMP_02170 or DPBBEEMP_02366 or DPBBEEMP_03012 or DPBBEEMP_03444
   MetaNetX MNXR96242

99. 3,5-cyclic-nucleotide phosphodiesterase
   Cyclic diguanosine monophosphate + H2O -> 5-Phosphoguanylyl(3->5)guanosine + H+  (cytosol)
   Genes: DPBBEEMP_00218 or DPBBEEMP_00650 or DPBBEEMP_00803 or DPBBEEMP_02054 or DPBBEEMP_02124 or DPBBEEMP_03033 or DPBBEEMP_03037 or DPBBEEMP_03309 or DPBBEEMP_03395 or DPBBEEMP_03439 or DPBBEEMP_03599 or DPBBEEMP_03776
   MetaNetX MNXR96524

100. Cytidine hydrolase, EC 3.2.2.3, 3.2.2.8
   Cytidine + H2O -> Cytosine + D-Ribose  (cytosol)
   Genes: DPBBEEMP_01933
   Rhea 27958, 27959; KEGG R02137; MetaNetX MNXR97040

101. Ribokinase, EC 2.7.1.15
   ATP + D-Ribose -> ADP + H+ + Alpha-D-Ribose 5-phosphate  (cytosol)
   Genes: DPBBEEMP_00204 or DPBBEEMP_02817
   MetaNetX MNXR103431

102. Phosphopentomutase, EC 5.4.2.2, 5.4.2.7
   Alpha-D-Ribose 1-phosphate <-> Alpha-D-Ribose 5-phosphate  (cytosol)
   Genes: DPBBEEMP_01713
   MetaNetX MNXR103115

103. Ribose 5-phosphate phosphatase
   H2O + Alpha-D-Ribose 5-phosphate -> Phosphate + D-Ribose  (cytosol)
   Genes: DPBBEEMP_00067 or DPBBEEMP_02773 or DPBBEEMP_03003 or DPBBEEMP_03627 or DPBBEEMP_04132
   MetaNetX MNXR103410

104. Diacetylchitobiose-6-phosphate hydrolase
   Diacetylchitobiose-6-phosphate + H2O -> N-Acetyl-D-glucosamine 6-phosphate + N-Acetyl-D-glucosamine  (cytosol)
   Genes: DPBBEEMP_02366
   MetaNetX MNXR96671

105. 2,4-dihydroxyhept-2-ene-1,7-dioic acid aldolase, EC 4.1.2.52
   2,4-Dihydroxyhept-2-enedioate -> Pyruvate + Succinic semialdehyde  (cytosol)
   Genes: DPBBEEMP_02285
   KEGG R01647; MetaNetX MNXR138233

106. 2,5-diketo-D-gluconate reductase
   2,5-diketo-D-gluconate + H+ + NADPH -> 2-Dehydro-L-gulonate + NADP+  (cytosol)
   Genes: DPBBEEMP_01182 or DPBBEEMP_04211 or DPBBEEMP_04263
   MetaNetX MNXR97489

107. 2-Dehydro-L-gulonate reductase to gluconate (NADH)
   2-Dehydro-L-gulonate + H+ + NADH -> D-Gluconate + NAD+  (cytosol)
   Genes: DPBBEEMP_02595
   MetaNetX MNXR94785

108. 2-Dehydro-L-gulonate reductase to gluconate (NADPH)
   2-Dehydro-L-gulonate + H+ + NADPH -> D-Gluconate + NADP+  (cytosol)
   Genes: DPBBEEMP_02595
   MetaNetX MNXR94786

109. 2-dehydro-L-gulonate reductase (NADH)
   2-Dehydro-L-gulonate + H+ + NADH -> L-Idonate + NAD+  (cytosol)
   Genes: DPBBEEMP_02595
   MetaNetX MNXR94787

110. 2-dehydro-L-gulonate reductase (NADPH)
   2-Dehydro-L-gulonate + H+ + NADPH -> L-Idonate + NADP+  (cytosol)
   Genes: DPBBEEMP_02595
   MetaNetX MNXR94788

111. 2,5-diketo-D-gluconate reductase (NADH)
   2,5-diketo-D-gluconate + H+ + NADH -> 5-Dehydro-D-gluconate + NAD+  (cytosol)
   Genes: DPBBEEMP_02595
   Rhea 30103, 30104; MetaNetX MNXR97490

112. 2,5-diketo-D-gluconate reductase (NADPH), EC 1.1.1.215
   2,5-diketo-D-gluconate + H+ + NADPH -> 5-Dehydro-D-gluconate + NADP+  (cytosol)
   Genes: DPBBEEMP_02595
   Rhea 27634, 27635; KEGG R08879; MetaNetX MNXR97491

113. Deoxyribokinase, EC 2.7.1.15
   ATP + Deoxyribose -> 2-Deoxy-D-ribose 5-phosphate + ADP + H+  (cytosol)
   Genes: DPBBEEMP_03330
   KEGG R02750; MetaNetX MNXR97781

114. Deoxyribose-phosphate aldolase, EC 4.1.2.4
   2-Deoxy-D-ribose 5-phosphate -> Acetaldehyde + Glyceraldehyde 3-phosphate  (cytosol)
   Genes: DPBBEEMP_01711
   Rhea 12821, 12822; KEGG R01066; MetaNetX MNXR97787

115. Phosphopentomutase 2 (deoxyribose), EC 5.4.2.7
   2-Deoxy-D-ribose 1-phosphate <-> 2-Deoxy-D-ribose 5-phosphate  (cytosol)
   Genes: DPBBEEMP_01713
   Rhea 25205, 25206; KEGG R02749; MetaNetX MNXR103116

116. D(-)-tartrate dehydratase, EC 4.2.1.81
   D-tartrate -> H2O + Oxaloacetate  (cytosol)
   Genes: DPBBEEMP_01443 or DPBBEEMP_03816
   Rhea 18289, 18290; KEGG R00340; MetaNetX MNXR97802

117. D-xylonate dehydratase
   D-Xylonate <-> 2-dehydro-3-deoxy-D-arabinonate + H2O  (cytosol)
   Genes: DPBBEEMP_01622

118. D-fructose 1-phosphate phosphatase
   D-Fructose 1-phosphate + H2O -> D-Fructose + Phosphate  (cytosol)
   Genes: DPBBEEMP_00067 or DPBBEEMP_02773 or DPBBEEMP_03003 or DPBBEEMP_03627

119. Beta-fructofuranosidase, EC 3.2.1.26
   H2O + Sucrose 6-phosphate -> D-Fructose + D-Glucose 6-phosphate  (cytosol)
   KEGG R03921; MetaNetX MNXR99590

120. Fructose-1-phosphate kinase, EC 2.7.1.56
   ATP + D-Fructose 1-phosphate -> ADP + D-Fructose 1,6-bisphosphate + H+  (cytosol)
   Genes: DPBBEEMP_00147
   Rhea 14213, 14214; MetaNetX MNXR99652

121. Fructoselysine Kinase
   ATP + Fructoselysine -> ADP + Fructoselysine Phosphate + H+  (cytosol)
   MetaNetX MNXR99655

122. Glycerol-2-phosphate phosphatase, EC 3.1.3.19
   Glycerol 2-phosphate + H2O -> Glycerol + Phosphate  (cytosol)
   Genes: DPBBEEMP_03404
   Rhea 13105, 13106; KEGG R01043; MetaNetX MNXR99852

123. Glycerol 2-phosphate phosphatase (periplasmic), EC 3.1.3.19
   Glycerol 2-phosphate + H2O -> Glycerol + Phosphate  (periplasm)
   Genes: DPBBEEMP_02213 or DPBBEEMP_03248
   Rhea 13105, 13106; KEGG R01043; MetaNetX MNXR99852

124. Galactarate dehydratase, EC 4.2.1.42
   D-Galactarate -> 5-Dehydro-4-deoxy-D-glucarate + H2O  (cytosol)
   Genes: DPBBEEMP_00208 or DPBBEEMP_01076
   Rhea 16005, 16006; KEGG R05608; MetaNetX MNXR99955

125. 5-dehydro-4-deoxyglucarate aldolase, EC 4.1.2.20
   5-Dehydro-4-deoxy-D-glucarate -> 2-Hydroxy-3-oxopropanoate + Pyruvate  (cytosol)
   Genes: DPBBEEMP_01078
   Rhea 27726, 27727; KEGG R02754; MetaNetX MNXR100219

126. Hydroxypyruvate isomerase, EC 5.3.1.22
   Hydroxypyruvate <-> 2-Hydroxy-3-oxopropanoate  (cytosol)
   Genes: DPBBEEMP_00669
   Rhea 11952, 11953; KEGG R01394; MetaNetX MNXR100692

127. Tartronate semialdehyde reductase, EC 1.1.1.60
   2-Hydroxy-3-oxopropanoate + H+ + NADH <-> (R)-Glycerate + NAD+  (cytosol)
   Genes: DPBBEEMP_01079
   Rhea 18845, 18846; KEGG R01745; MetaNetX MNXR100682

128. L-galactonate oxidoreductase, EC 1.1.1.
   L-Galactonate + NAD+ -> H+ + NADH + D-Tagaturonate  (cytosol)
   Rhea 30183, 30184; MetaNetX MNXR99956

129. Glucuronate isomerase (D-galacturonate), EC 5.3.1.12
   D-Galacturonate <-> D-Tagaturonate  (cytosol)
   Genes: DPBBEEMP_01103
   KEGG R01983; MetaNetX MNXR100469

130. Tagaturonate reductase, EC 1.1.1.58
   D-Altronate + NAD+ <-> H+ + NADH + D-Tagaturonate  (cytosol)
   Genes: DPBBEEMP_00827
   Rhea 17813, 17814; KEGG R02555; MetaNetX MNXR104710

131. Galactonate dehydratase, EC 4.2.1.140, 4.2.1.6
   D-Galactonate -> 2-Dehydro-3-deoxy-D-galactonate + H2O  (cytosol)
   Genes: DPBBEEMP_02769
   Rhea 18649, 18650; KEGG R03033; MetaNetX MNXR99957

132. 2-dehydro-3-deoxygalactonokinase, EC 2.7.1.178, 2.7.1.58
   2-Dehydro-3-deoxy-D-galactonate + ATP -> 2-Dehydro-3-deoxy-D-galactonate 6-phosphate + ADP + H+  (cytosol)
   Genes: DPBBEEMP_02771
   Rhea 16525, 16526; KEGG R03387; MetaNetX MNXR97213

133. Aldose-1-epimerase, EC 5.1.3.3
   Beta D-Galactose -> D-Galactose  (periplasm)
   Genes: DPBBEEMP_03839
   Rhea 28675, 28676; MetaNetX MNXR99987

134. A-galactosidase (melibiose), EC 3.2.1.22
   H2O + Melibiose -> D-Galactose + D-Glucose  (cytosol)
   Genes: DPBBEEMP_02196 or DPBBEEMP_03007 or DPBBEEMP_04041
   MetaNetX MNXR138470

135. Galactokinase, EC 2.7.1.6
   ATP + D-Galactose <-> ADP + Alpha-D-Galactose 1-phosphate + H+  (cytosol)
   Genes: DPBBEEMP_00251 or DPBBEEMP_03840
   Rhea 13553, 13554; KEGG R01092; MetaNetX MNXR99985

136. Glucarate dehydratase, EC 4.2.1.40
   D-Glucarate -> 5-Dehydro-4-deoxy-D-glucarate + H2O  (cytosol)
   Genes: DPBBEEMP_01429 or DPBBEEMP_01430
   Rhea 14573, 14574; KEGG R02752; MetaNetX MNXR100220

137. Galactitol-1-phosphate dehydrogenase, EC 1.1.1.251
   Galactitol 1-phosphate + NAD+ <-> H+ + NADH + D-Tagatose 6-phosphate  (cytosol)
   Genes: DPBBEEMP_03743
   KEGG R05571; MetaNetX MNXR100275

138. Phosphofructokinase, EC 2.7.1.11, 2.7.1.144, 2.7.1.56
   ATP + D-Tagatose 6-phosphate -> ADP + H+ + D-Tagatose 1,6-biphosphate  (cytosol)
   Genes: DPBBEEMP_02355 or DPBBEEMP_04144
   Rhea 12420, 12421; KEGG R03236; MetaNetX MNXR102509

139. L-gulonate reductase, EC 1.1.1.380
   L-gulonate + 2 NAD+ -> D-Fructuronate + 2 NADH  (cytosol)
   MetaNetX MNXR100473

140. Glucuronate isomerase (D-glucuronate), EC 5.3.1.12
   D-Glucuronate <-> D-Fructuronate  (cytosol)
   Genes: DPBBEEMP_01103
   Rhea 13049, 13050; KEGG R01482; MetaNetX MNXR100468

141. Mannonate oxidoreductase, EC 1.1.1.57
   D-Mannonate + NAD+ <-> D-Fructuronate + H+ + NADH  (cytosol)
   Genes: DPBBEEMP_00141 or DPBBEEMP_03741
   Rhea 15729, 15730; KEGG R02454; MetaNetX MNXR101389

142. 3-phosphohydroxypyruvate phosphatase
   3-Phosphohydroxypyruvate + H2O -> Hydroxypyruvate + Phosphate  (cytosol)
   Genes: DPBBEEMP_00481

143. Hydroxypyruvate reductase (NADH), EC 1.1.1.26, 1.1.1.29, 1.1.1.81
   H+ + Hydroxypyruvate + NADH -> (R)-Glycerate + NAD+  (cytosol)
   Genes: DPBBEEMP_02531 or DPBBEEMP_02595
   Rhea 17905, 17906; KEGG R01388; MetaNetX MNXR100325

144. Hydroxypyruvate reductase (NADPH), EC 1.1.1.79, 1.1.1.81
   H+ + Hydroxypyruvate + NADPH -> (R)-Glycerate + NADP+  (cytosol)
   Genes: DPBBEEMP_02531 or DPBBEEMP_02595
   Rhea 18657, 18658; KEGG R01392; MetaNetX MNXR100336

145. Ketoinositol reductase
   2-Inosose + H+ + NADPH -> Myo-Inositol + NADP+  (cytosol)
   Genes: DPBBEEMP_01568
   MetaNetX MNXR100838

146. B-galactosidase, EC 3.2.1.108, 3.2.1.23
   H2O + Lactose -> D-Galactose + D-Glucose  (cytosol)
   Genes: DPBBEEMP_02126
   Rhea 10076, 10077; KEGG R01100, R06114; MetaNetX MNXR101000

147. B-galactosidase, EC 3.2.1.108, 3.2.1.23
   H2O + Lactose -> D-Galactose + D-Glucose  (periplasm)
   Genes: DPBBEEMP_00179
   Rhea 10076, 10077; KEGG R01100, R06114; MetaNetX MNXR101000

148. Lyxose isomerase, EC 5.3.1.-
   L-Lyxose -> L-Xylulose  (cytosol)
   Genes: DPBBEEMP_04032
   KEGG R01906; MetaNetX MNXR138561

149. L-xylulokinase, EC 2.7.1.53
   ATP + L-Xylulose -> ADP + H+ + L-Xylulose 5-phosphate  (cytosol)
   Genes: DPBBEEMP_01784 or DPBBEEMP_02625
   Rhea 18869, 18870; KEGG R01901; MetaNetX MNXR138925

150. Malate decarboxylating oxidoreductase (decarboxylating), EC 1.1.1.83
   D-Malate + NAD+ -> CO2 + NADH + Pyruvate  (cytosol)
   Rhea 18365, 18366; KEGG R00215; MetaNetX MNXR101339

151. 2-O-alpha-mannosyl-6-phosphate-D-glycerate hydrolase, EC 3.2.1.170
   H2O + 2(alpha-D-Mannosyl-6-phosphate)-D-glycerate -> (R)-Glycerate + D-Mannose 6-phosphate  (cytosol)
   Genes: DPBBEEMP_04089
   KEGG R09645; MetaNetX MNXR101397

152. Mannose 6-phosphate phosphatase
   H2O + D-Mannose 6-phosphate -> D-Mannose + Phosphate  (cytosol)
   Genes: DPBBEEMP_02359 or DPBBEEMP_02773 or DPBBEEMP_03003 or DPBBEEMP_03968
   Rhea 28554, 28555; MetaNetX MNXR101671

153. Hexokinase (D-mannose:ATP), EC 2.7.1.1, 2.7.1.7
   ATP + D-Mannose -> ADP + H+ + D-Mannose 6-phosphate  (cytosol)
   Rhea 11028, 11029; KEGG R01326; MetaNetX MNXR95795

154. Phosphomannomutase, EC 5.4.2.8
   D-Mannose 1-phosphate <-> D-Mannose 6-phosphate  (cytosol)
   Genes: DPBBEEMP_00248
   Rhea 11140, 11141; KEGG R01818; MetaNetX MNXR101729

155. 3-Methylbutanoyl-CoA:(acceptor) 2,3-oxidoreductase, EC 1.3.8.4, 1.3.8.7, 1.3.99.10
   FAD + Isovaleryl-CoA <-> 3-Methylbut-2-enoyl-CoA + FADH2  (cytosol)
   Rhea 12276, 12277; KEGG R04095; MetaNetX MNXR95318

156. 2-methylcitrate dehydratase, EC 4.2.1.79
   2-Methylcitrate -> Cis-2-Methylaconitate + H2O  (cytosol)
   Rhea 17725, 17726; KEGG R04424; MetaNetX MNXR101413

157. 2-methylisocitrate dehydratase, EC 4.2.1.99
   Cis-2-Methylaconitate + H2O <-> Methylisocitrate  (cytosol)
   Genes: DPBBEEMP_01845
   Rhea 17941, 17942; KEGG R04425; MetaNetX MNXR101580

158. 1-O-Methyl-Beta-D-glucuronidase
   H2O + 1-O-methyl-Beta-D-glucuronate -> D-Glucuronate + Methanol  (cytosol)

159. Methylmalonyl-CoA mutase, EC 5.4.99.2
   Succinyl-CoA -> (R)-Methylmalonyl-CoA  (cytosol)
   Rhea 22888, 22889; KEGG R00833; MetaNetX MNXR101661

160. Methylmalonyl-CoA epimerase, EC 5.1.99.1
   (R)-Methylmalonyl-CoA <-> (S)-Methylmalonyl-CoA  (cytosol)
   Genes: DPBBEEMP_01272
   Rhea 20553, 20554; KEGG R02765; MetaNetX MNXR101657

161. Methylmalonyl-CoA decarboxylase, EC 4.1.1.41, 4.1.1.9
   H+ + (S)-Methylmalonyl-CoA -> CO2 + Propanoyl-CoA  (cytosol)
   Rhea 21396, 21397; KEGG R00923; MetaNetX MNXR101656

162. D-mannonate hydrolyase, EC 4.2.1.8
   D-Mannonate -> 2-Dehydro-3-deoxy-D-gluconate + H2O  (cytosol)
   Genes: DPBBEEMP_00142
   Rhea 20097, 20098; KEGG R05606; MetaNetX MNXR138624

163. 2-Oxobutanoate formate lyase, EC 2.3.1.54
   2-Oxobutanoate + CoA -> Formate + Propanoyl-CoA  (cytosol)
   Genes: DPBBEEMP_01709 or DPBBEEMP_03368 or (DPBBEEMP_01086 and DPBBEEMP_02926) or (DPBBEEMP_02925 and DPBBEEMP_02926) or (DPBBEEMP_02925 and DPBBEEMP_02926 and DPBBEEMP_03368)
   Rhea 28054, 28055; KEGG R06987; MetaNetX MNXR102135

164. Phosphoglycolate phosphatase, EC 3.1.3.18
   2-Phosphoglycolate + H2O -> Glycolate + Phosphate  (cytosol)
   Genes: DPBBEEMP_03166
   Rhea 14369, 14370; KEGG R01334; MetaNetX MNXR102543

165. Glycolate oxidase
   Glycolate + Menaquinone 8 -> Glyoxylate + Menaquinol 8  (cytosol)
   Genes: DPBBEEMP_02323
   MetaNetX MNXR100340

166. Phenylpropanoate Dioxygenase, EC 1.14.12.19
   H+ + NADH + O2 + Phenylpropanoate -> Cis-3-(3-carboxyethyl)-3,5-cyclohexadiene-1,2-diol + NAD+  (cytosol)
   Rhea 20357, 20358; MetaNetX MNXR103134

167. 2,3-dihydroxyphenylpropionate dehydrogenase, EC 1.3.1.87
   Cis-3-(3-carboxyethyl)-3,5-cyclohexadiene-1,2-diol + NAD+ -> 3-(2,3-Dihydroxyphenyl)propanoate + H+ + NADH  (cytosol)
   Rhea 25062, 25063; MetaNetX MNXR97434

168. Ribose 1-phosphokinase
   ATP + Alpha-D-Ribose 1-phosphate -> ADP + H+ + D-Ribose 1,5-bisphosphate  (cytosol)
   Rhea 29775, 29776; MetaNetX MNXR103408

169. Ribose-1,5-bisphosphokinase, EC 2.7.4.23
   ATP + D-Ribose 1,5-bisphosphate -> ADP + 5-Phospho-alpha-D-ribose 1-diphosphate  (cytosol)
   Genes: DPBBEEMP_03340
   Rhea 20109, 20110; KEGG R06836; MetaNetX MNXR103407

170. Ribose 5-phosphate phosphatase
   H2O + Alpha-D-Ribose 5-phosphate -> Phosphate + D-Ribose  (periplasm)
   Genes: DPBBEEMP_02213 or DPBBEEMP_03248
   MetaNetX MNXR103410

171. L-rhamnose isomerase, EC 5.3.1.14
   L-Rhamnose <-> L-Rhamnulose  (cytosol)
   Genes: DPBBEEMP_04032
   Rhea 23160, 23161; KEGG R02437; MetaNetX MNXR104038

172. Rhamnulokinase, EC 2.7.1.5
   ATP + L-Rhamnulose -> ADP + H+ + L-Rhamnulose 1-phosphate  (cytosol)
   Genes: DPBBEEMP_04031
   Rhea 20117, 20118; KEGG R03014; MetaNetX MNXR104039

173. Ribulose-5-Phosphate Phosphatase
   H2O + D-Ribulose 5-phosphate -> Phosphate + D-Ribulose  (cytosol)
   Genes: DPBBEEMP_00067

174. Sucrose hydrolyzing enzyme, EC 2.4.1.10, 2.4.1.4, 2.4.1.9, 3.2.1.10, 3.2.1.20, 3.2.1.26, 3.2.1.48
   H2O + Sucrose -> D-Fructose + D-Glucose  (cytosol)
   KEGG R00801, R06087; MetaNetX MNXR104638

175. D Tagatose 1 phosphate kinase
   ATP + D-Tagatose-1-phosphate -> ADP + 3 H+ + D-Tagatose 1,6-biphosphate  (cytosol)
   Genes: DPBBEEMP_02355
   MetaNetX MNXR104664

176. Taurine dioxygenase, EC 1.14.11.17
   2-Oxoglutarate + O2 + Taurine -> Aminoacetaldehyde + CO2 + H+ + Sulfite + Succinate  (cytosol)
   Genes: DPBBEEMP_02228
   Rhea 15909, 15910; KEGG R05320; MetaNetX MNXR104730

177. Alpha,alpha-trehalase (periplasm), EC 3.2.1.28
   H2O + Trehalose -> 2 D-Glucose  (periplasm)
   Genes: DPBBEEMP_00509
   Rhea 20868, 20869; KEGG R00010, R06103; MetaNetX MNXR95163

178. UDP-N-acetyl-D-galactosamine pyrophosphohydrolase (periplasm), EC 3.6.1.45
   H2O + UDP-N-acetyl-D-galactosamine -> N-Acetyl-D-galactosamine 1-phosphate + 2 H+ + UMP  (periplasm)
   Genes: DPBBEEMP_02094
   MetaNetX MNXR105017

179. N-acetyl-D-galactosamine 1-phosphatase (periplasm), EC 3.1.3.10
   N-Acetyl-D-galactosamine 1-phosphate + H2O -> N-Acetyl-D-galactosamine + Phosphate  (periplasm)
   MetaNetX MNXR95233

180. UDP-N-acetyl-D-glucosamine pyrophosphohydrolase (periplasm), EC 3.6.1.45
   H2O + UDP-N-acetyl-D-glucosamine -> N-Acetyl-D-glucosamine 1-phosphate + 2 H+ + UMP  (periplasm)
   Genes: DPBBEEMP_02094
   MetaNetX MNXR105020

181. N-acetyl-D-glucosamine 1-phosphatase (periplasm), EC 3.1.3.10
   N-Acetyl-D-glucosamine 1-phosphate + H2O -> N-Acetyl-D-glucosamine + Phosphate  (periplasm)
   MetaNetX MNXR95245

182. UDPgalactose pyrophosphohydrolase, EC 3.6.1.45
   H2O + UDPgalactose -> Alpha-D-Galactose 1-phosphate + 2 H+ + UMP  (periplasm)
   Genes: DPBBEEMP_02094
   MetaNetX MNXR105060

183. D-galactose 1-phosphatase, EC 3.1.3.94
   Alpha-D-Galactose 1-phosphate + H2O -> D-Galactose + Phosphate  (periplasm)
   Genes: DPBBEEMP_02558
   Rhea 29315, 29316; KEGG R10622; MetaNetX MNXR99922

184. UDPglucose pyrophosphohydrolase, EC 3.6.1.45, 3.6.1.8, 3.6.1.9
   H2O + UDPglucose -> D-Glucose 1-phosphate + 2 H+ + UMP  (periplasm)
   Genes: DPBBEEMP_02094
   Rhea 29555, 29556; KEGG R00287; MetaNetX MNXR143430

185. UDP-D-glucuronate pyrophosphohydrolase (periplasm)
   H2O + UDP-D-glucuronate -> D-Glucuronate 1-phosphate + 2 H+ + UMP  (periplasm)
   Genes: DPBBEEMP_02094
   Rhea 29559, 29560; MetaNetX MNXR105055

186. Glucuronate 1-phosphate phosphatase (periplasm)
   D-Glucuronate 1-phosphate + H2O -> D-Glucuronate + Phosphate  (periplasm)
   MetaNetX MNXR100480

187. Uridine hydrolase, EC 3.2.2.3
   H2O + Uridine -> D-Ribose + Uracil  (cytosol)
   Genes: DPBBEEMP_01933
   Rhea 15577, 15578; KEGG R01080; MetaNetX MNXR105161

188. Acyl-CoA dehydrogenase (pentanoyl-CoA)
   FAD + Pentanoyl-CoA <-> FADH2 + Pent-2-enoyl-CoA  (cytosol)
   Rhea 43456, 43457; MetaNetX MNXR105196

189. Xylose isomerase, EC 5.3.1.5
   D-Xylose <-> D-Xylulose  (cytosol)
   Genes: DPBBEEMP_02612
   Rhea 22816, 22817; KEGG R01432; MetaNetX MNXR105253

190. Xylulokinase, EC 2.7.1.17
   ATP + D-Xylulose -> ADP + H+ + D-Xylulose 5-phosphate  (cytosol)
   Genes: DPBBEEMP_01784 or DPBBEEMP_02611
   Rhea 10964, 10965; KEGG R01639; MetaNetX MNXR105255

Subsystem: Alternate Carbon Metabolism